One subsystem of Path2Models BMID000000142040, a genome-scale metabolic model of Thermotoga petrophila (strain RKU-1 / ATCC BAA-488 / DSM 13995): 12 reactions and 12 genes.
The model assigns no subsystems; reactions are grouped by the KEGG pathway of their KEGG reaction, so a group may be only a fragment of its pathway. Arrows are two-way because the pipeline did not curate directions.

1. ATP:FMN adenylyltransferase, EC 2.7.7.2
   H(+) + ATP + flavin mononucleotide ⇌ diphosphate(3-) + FAD  (intracellular)
   Genes: Tpet_0070 or MetaCyc_GHJI_70_MONOMER

2. GTP 7,8-8,9-dihydrolase (diphosphate-forming), EC 3.5.4.25
   3 H2O + GTP ⇌ 2 H(+) + diphosphate(3-) + formate + 2,5-diamino-4-hydroxy-6-(5-phosphonatoribosylamino)pyrimidine(3-)  (intracellular)
   Genes: Tpet_1111 or MetaCyc_GHJI_914_MONOMER or MetaCyc_GHJI_1144_MONOMER

3. 2,5-Diamino-6-hydroxy-4-(5-phosphoribosylamino)-pyrimidine 2-aminohydrolase, EC 3.5.4.26
   H(+) + H2O + 2,5-diamino-4-hydroxy-6-(5-phosphonatoribosylamino)pyrimidine(3-) ⇌ NH4(+) + 5-amino-6-(5-phospho-D-ribosylamino)uracil  (intracellular)
   Genes: Tpet_1113 or MetaCyc_GHJI_1146_MONOMER

4. 5-amino-6-(5-phosphoribitylamino)uracil:NADP+ 1'-oxidoreductase, EC 1.1.1.193
   H(+) + 5-amino-6-(5-phospho-D-ribosylamino)uracil + NADPH ⇌ 5-amino-6-(5-phospho-D-ribitylamino)uracil + NADP(+)  (intracellular)
   Genes: Tpet_1113 or MetaCyc_GHJI_1146_MONOMER

5. R07280, EC 3.1.3.-
   5-amino-6-(D-ribitylamino)uracil + phosphate ⇌ 5-amino-6-(5-phospho-D-ribitylamino)uracil + H2O  (intracellular)

6. D-ribulose 5-phosphate formate-lyase (L-3,4-dihydroxybutan-2-one 4-phosphate-forming), EC 4.1.99.12
   H(+) + 1-deoxy-L-glycero-tetrulose 4-phosphate + formate ⇌ D-ribulose 5-phosphate(2-)  (intracellular)
   Genes: Tpet_1111 or MetaCyc_GHJI_1144_MONOMER

7. ATP:riboflavin 5'-phosphotransferase, EC 2.7.1.26
   H(+) + flavin mononucleotide + ADP ⇌ riboflavin + ATP  (intracellular)
   Genes: Tpet_0070 or MetaCyc_GHJI_70_MONOMER

8. 6,7-Dimethyl-8-(1-D-ribityl)lumazine:6,7-dimethyl-8-(1-D-ribityl)lumazine 2,3-butanediyltransferase, EC 2.5.1.9
   H(+) + riboflavin + 5-amino-6-(D-ribitylamino)uracil ⇌ H(+) + 2 6,7-dimethyl-8-(1-D-ribityl)lumazine  (intracellular)
   Genes: Tpet_1112 or MetaCyc_GHJI_1143_MONOMER or MetaCyc_GHJI_1145_MONOMER

9. 5-amino-6-(D-ribitylamino)uracil butanedionetransferase, EC 2.5.1.78, 2.5.1.9
   H(+) + 6,7-dimethyl-8-(1-D-ribityl)lumazine + 2 H2O + phosphate ⇌ H(+) + 1-deoxy-L-glycero-tetrulose 4-phosphate + 5-amino-6-(D-ribitylamino)uracil  (intracellular)
   Genes: Tpet_1110 or MetaCyc_GHJI_1143_MONOMER

10. CTP:riboflavin 5'-phosphotransferase, EC 2.7.1.161
   H(+) + CDP + flavin mononucleotide ⇌ riboflavin + CTP(3-)  (intracellular)
   Genes: Tpet_0070

11. GTP 8,9-hydrolase (phosphate-forming), EC 3.5.4.29
   3 H2O + GTP ⇌ 2 H(+) + 2-amino-5-formylamino-6-(1-D-ribosylamino)pyrimidin-4(3H)-one 5'-phosphate + 2 phosphate  (intracellular)
   Genes: MetaCyc_GHJI_914_MONOMER

12. FMNH2:NAD+ oxidoreductase, EC 1.5.1.-, 1.5.1.29, 1.5.1.39, 1.5.1.41, 1.5.1.42
   2 H(+) + NADH(2-) + flavin mononucleotide ⇌ FMNH2 + NAD(+)  (intracellular)
   Genes: MetaCyc_GHJI_506_MONOMER

Genes: Tpet_1111, MetaCyc_GHJI_1144_MONOMER, Tpet_0070, MetaCyc_GHJI_70_MONOMER, MetaCyc_GHJI_914_MONOMER, Tpet_1113, MetaCyc_GHJI_1146_MONOMER, Tpet_1110, MetaCyc_GHJI_1143_MONOMER, Tpet_1112, MetaCyc_GHJI_1145_MONOMER, MetaCyc_GHJI_506_MONOMER

Subsystem: Riboflavin metabolism